One subsystem of AGORA2 Streptococcus mutans TCI 75, a genome-scale metabolic model of Streptococcus mutans TCI 75, version 2.01: 4 reactions and 2 genes.

1. CMP-N-acetylneuraminate:alpha-N-acetylneuraminyl-2,3-beta-D-galactoside alpha-2,8-N-acetylneuraminyltransferase
   CMP-N-acetyl-beta-neuraminate(2-) + alpha-N-acetylneuraminosyl-(2->3)-beta-D-galactosyl-(1->4)-beta-D-glucosylceramide(1-) ⇌ CMP + GD3 + H+  (cytosol)
   Genes: K5A_RS0102605

2. CMP-N-acetylneuraminate:alpha-N-acetylneuraminyl-2,3-beta-D-galactoside alpha-2,8-N-acetylneuraminyltransferase
   alpha-N-Acetylneuraminyl-2,3-beta-D-galactosyl-R + CMP-N-acetyl-beta-neuraminate(2-) ⇌ alpha-N-Acetylneuraminyl-2,8-alpha-N-acetylneuraminyl-2,3-beta-D- galactosyl-R + CMP + H+  (cytosol)
   Genes: K5A_RS0102605

3. Acylneuraminyl hydrolase
   N-acetylneuraminate + GT1b ⇌ GQ1 + H2O  (cytosol)
   Genes: K5A_RS0104375

4. Acylneuraminyl hydrolase
   N-acetylneuraminate + D-galactosyl-N-acylsphingosine + H+ ⇌ N-Acetylneuraminyl-Galactosylceramide + H2O  (cytosol)
   Genes: K5A_RS0104375

Subsystem: N-glycan degradation